# Cardiolipin Biosynthesis CL(18:1(9Z)/22:5(7Z,10Z,13Z,16Z,19Z)/18:4(6Z,9Z,12Z,15Z)/22:6(4Z,7Z,10Z,13Z,16Z,19Z)) (SMP0655195)

Organism: Rattus norvegicus
Category: Metabolite Pathway / Metabolic

## Description
Cardiolipin (CL) is an important component of the inner mitochondrial membrane where it constitutes about 20% of the total lipid composition. It is essential for the optimal function of numerous enzymes that are involved in mitochondrial energy metabolism (Wikipedia). Cardiolipin biosynthesis occurs mainly in the mitochondria, but there also exists an alternative synthesis route for CDP-diacylglycerol that takes place in the endoplasmic reticulum. This second route may supplement this pathway. All membrane-localized enzymes are coloured dark green in the image. First, dihydroxyacetone phosphate (or glycerone phosphate) from glycolysis is used by the cytosolic enzyme glycerol-3-phosphate dehydrogenase [NAD(+)] to synthesize sn-glycerol 3-phosphate. Second, the mitochondrial outer membrane enzyme glycerol-3-phosphate acyltransferase esterifies an acyl-group to the sn-1 position of sn-glycerol 3-phosphate to form 1-acyl-sn-glycerol 3-phosphate (lysophosphatidic acid or LPA). Third, the enzyme 1-acyl-sn-glycerol-3-phosphate acyltransferase converts LPA into phosphatidic acid (PA or 1,2-diacyl-sn-glycerol 3-phosphate) by esterifying an acyl-group to the sn-2 position of the glycerol backbone. PA is then transferred to the inner mitochondrial membrane to continue cardiolipin synthesis. Fourth, magnesium-dependent phosphatidate cytidylyltransferase catalyzes the conversion of PA into CDP-diacylglycerol. Fifth, CDP-diacylglycerol--glycerol-3-phosphate 3-phosphatidyltransferase synthesizes phosphatidylglycerophosphate (PGP). Sixth, phosphatidylglycerophosphatase and protein-tyrosine phosphatase dephosphorylates PGP to form phosphatidylglycerol (PG). Last, cardiolipin synthase catalyzes the synthesis of cardiolipin by transferring a phosphatidyl group from a second CDP-diacylglycerol to PG. It requires a divalent metal cation cofactor.

## References
PMID 15057822, PMID 22673903, PMID 15489334, PMID 15632090